Microbial metabolism in diverse environments - Akkermansia glycaniphila
KEGG pathway agl01120
Organism: Akkermansia glycaniphila (Prokaryotes > Bacteria > Verrucomicrobiota > Akkermansia)
Genes are placed on KEGG's reference pathway by orthology. The organism may not use every step.
Class: Pathway map

Assimilatory sulfate reduction, sulfate => H2S (module M00176, complete in this genome)
Step 1: Sulfate <=> Adenylyl sulfate. ATP + Sulfate <=> Diphosphate + Adenylyl sulfate (R00529, EC 2.7.7.4). Catalysed by bifunctional enzyme CysN/CysC: PYTT_2334; sulfate adenylyltransferase subunit 2: PYTT_2335.
Step 2: Adenylyl sulfate <=> 3'-Phosphoadenylyl sulfate. ATP + Adenylyl sulfate <=> ADP + 3'-Phosphoadenylyl sulfate (R00509, EC 2.7.1.25). Catalysed by bifunctional enzyme CysN/CysC: PYTT_2334.
Step 3: 3'-Phosphoadenylyl sulfate <=> Sulfite. Thioredoxin + 3'-Phosphoadenylyl sulfate <=> Thioredoxin disulfide + Sulfite + Adenosine 3',5'-bisphosphate (R02021, EC 1.8.4.8). Catalysed by phosphoadenosine phosphosulfate reductase: PYTT_2336.
Step 4: Sulfite <=> Hydrogen sulfide. Hydrogen sulfide + 3 NADP+ + 3 H2O <=> Sulfite + 3 NADPH + 3 H+ (R00858, EC 1.8.1.2). Catalysed by sulfite reductase (NADPH) flavoprotein alpha-component: PYTT_0685; sulfite reductase (NADPH) hemoprotein beta-component: PYTT_1488, PYTT_2259.

CAM (Crassulacean acid metabolism), light (module M00169, complete in this genome)
Step 1: (S)-Malate <=> Pyruvate + CO2. (S)-Malate + NADP+ <=> Pyruvate + CO2 + NADPH + H+ (R00216, EC 1.1.1.40). Catalysed by malate dehydrogenase (oxaloacetate-decarboxylating)(NADP+): PYTT_1498.
Step 2: Pyruvate <=> Phosphoenolpyruvate. ATP + Pyruvate + Orthophosphate <=> AMP + Phosphoenolpyruvate + Diphosphate (R00206, EC 2.7.9.1). Catalysed by pyruvate, orthophosphate dikinase: PYTT_1965.

Reductive citrate cycle (Arnon-Buchanan cycle) (module M00173, partly present)
Step 1: Acetyl-CoA <=> Pyruvate. 2 Reduced ferredoxin + Acetyl-CoA + CO2 + 2 H+ <=> 2 Oxidized ferredoxin + Pyruvate + CoA (R01196, EC 1.2.7.1). Catalysed by pyruvate-ferredoxin/flavodoxin oxidoreductase: PYTT_1344. Alternatively: Pyruvate + CoA + Oxidized flavodoxin <=> Acetyl-CoA + CO2 + Reduced flavodoxin (R10866, EC 1.2.8.1). Catalysed by pyruvate-ferredoxin/flavodoxin oxidoreductase: PYTT_1344.
Step 2: Pyruvate <=> Phosphoenolpyruvate. Reaction R00206 (PYTT_1965), as in step 2 of module M00169.
Step 3: Phosphoenolpyruvate <=> Oxaloacetate. Reaction R00345. No gene is listed for this step.
Step 4: Oxaloacetate <=> (S)-Malate. (S)-Malate + NAD+ <=> Oxaloacetate + NADH + H+ (R00342, EC 1.1.1.37). Catalysed by malate dehydrogenase: PYTT_0984.
Step 5: (S)-Malate <=> Fumarate. (S)-Malate <=> Fumarate + H2O (R01082, EC 4.2.1.2). Catalysed by fumarate hydratase, class I: PYTT_0279.
Step 6: Fumarate <=> Succinate. Quinone + Succinate <=> Hydroquinone + Fumarate (R02164, EC 1.3.5.1). Catalysed by succinate dehydrogenase flavoprotein subunit: PYTT_0859; succinate dehydrogenase iron-sulfur subunit: PYTT_0860; succinate dehydrogenase cytochrome b subunit: PYTT_0858.
Step 7: Succinate <=> Succinyl-CoA. ATP + Succinate + CoA <=> ADP + Orthophosphate + Succinyl-CoA (R00405, EC 6.2.1.5). Catalysed by succinyl-CoA synthetase alpha subunit: PYTT_0797; succinyl-CoA synthetase beta subunit: PYTT_0798.
Step 8: Succinyl-CoA <=> 2-Oxoglutarate. Reaction R01197. No gene is listed for this step.
Step 9: 2-Oxoglutarate <=> Isocitrate. Isocitrate + NADP+ <=> 2-Oxoglutarate + CO2 + NADPH + H+ (R00267, EC 1.1.1.42). Catalysed by isocitrate dehydrogenase: PYTT_2541.
Step 10: Isocitrate <=> cis-Aconitate. Isocitrate <=> cis-Aconitate + H2O (R01900, EC 4.2.1.3). Catalysed by aconitate hydratase: PYTT_1197.
Step 11: cis-Aconitate <=> Citrate. Citrate <=> cis-Aconitate + H2O (R01325, EC 4.2.1.3). Catalysed by aconitate hydratase: PYTT_1197.
Step 12: Citrate <=> (3S)-Citryl-CoA. Reaction R01322. No gene is listed for this step.
Step 13: (3S)-Citryl-CoA <=> Oxaloacetate + Acetyl-CoA. Reaction R00354. No gene is listed for this step.

Reductive pentose phosphate cycle (Calvin cycle) (module M00165, partly present)
Step 1: CO2 + D-Ribulose 1,5-bisphosphate <=> 3-Phospho-D-glycerate. Reaction R00024. No gene is listed for this step.
Step 2: 3-Phospho-D-glycerate <=> 3-Phospho-D-glyceroyl phosphate. ATP + 3-Phospho-D-glycerate <=> ADP + 3-Phospho-D-glyceroyl phosphate (R01512, EC 2.7.2.3). Catalysed by phosphoglycerate kinase: PYTT_0258.
Step 3: 3-Phospho-D-glyceroyl phosphate <=> D-Glyceraldehyde 3-phosphate. D-Glyceraldehyde 3-phosphate + Orthophosphate + NAD+ <=> 3-Phospho-D-glyceroyl phosphate + NADH + H+ (R01061, EC 1.2.1.12). Catalysed by glyceraldehyde 3-phosphate dehydrogenase (phosphorylating): PYTT_0257.
Step 4: D-Glyceraldehyde 3-phosphate <=> Glycerone phosphate (R01015, EC 5.3.1.1). Catalysed by triosephosphate isomerase (TIM): PYTT_0358.
Step 5: D-Glyceraldehyde 3-phosphate + Glycerone phosphate <=> D-Fructose 1,6-bisphosphate. D-Fructose 1,6-bisphosphate <=> Glycerone phosphate + D-Glyceraldehyde 3-phosphate (R01068, EC 4.1.2.13). Catalysed by fructose-bisphosphate aldolase, class II: PYTT_1820.
Step 6: D-Fructose 1,6-bisphosphate <=> D-Fructose 6-phosphate. Reaction R00762. No gene is listed for this step.
Step 7: D-Fructose 6-phosphate + D-Glyceraldehyde 3-phosphate <=> D-Erythrose 4-phosphate + D-Xylulose 5-phosphate (R01067, EC 2.2.1.1). Catalysed by transketolase: PYTT_1310.
Step 8: D-Erythrose 4-phosphate + Glycerone phosphate <=> Sedoheptulose 1,7-bisphosphate. Sedoheptulose 1,7-bisphosphate <=> Glycerone phosphate + D-Erythrose 4-phosphate (R01829, EC 4.1.2.13). Catalysed by fructose-bisphosphate aldolase, class II: PYTT_1820.
Step 9: From the product of step 7: D-Erythrose 4-phosphate + D-Fructose 6-phosphate <=> Sedoheptulose 7-phosphate + D-Glyceraldehyde 3-phosphate. Sedoheptulose 7-phosphate + D-Glyceraldehyde 3-phosphate <=> D-Erythrose 4-phosphate + D-Fructose 6-phosphate (R08575, EC 2.2.1.2). Catalysed by transaldolase: PYTT_1665.
Step 10: From the product of step 8: Sedoheptulose 1,7-bisphosphate <=> Sedoheptulose 7-phosphate. Reaction R01845. No gene is listed for this step.
Step 11: Sedoheptulose 7-phosphate + D-Glyceraldehyde 3-phosphate <=> D-Ribose 5-phosphate + D-Xylulose 5-phosphate (R01641, EC 2.2.1.1). Catalysed by transketolase: PYTT_1310.
Step 12: D-Ribose 5-phosphate <=> D-Ribulose 5-phosphate. Reaction R01056. No gene is listed for this step.
Step 13: From the product of step 11: D-Xylulose 5-phosphate <=> D-Ribulose 5-phosphate. D-Ribulose 5-phosphate <=> D-Xylulose 5-phosphate (R01529, EC 5.1.3.1). Catalysed by ribulose-phosphate 3-epimerase: PYTT_0717.
Step 14: D-Ribulose 5-phosphate <=> D-Ribulose 1,5-bisphosphate. Reaction R01523. No gene is listed for this step.

Pentose phosphate pathway (Pentose phosphate cycle) (module M00004, partly present)
Step 1: beta-D-Glucose 6-phosphate <=> D-Glucono-1,5-lactone 6-phosphate. Reaction R02736 or R10907. No gene is listed for this step.
Step 2: D-Glucono-1,5-lactone 6-phosphate <=> 6-Phospho-D-gluconate. Reaction R02035. No gene is listed for this step.
Step 3: 6-Phospho-D-gluconate <=> D-Ribulose 5-phosphate. Reaction R01528 or R10221. No gene is listed for this step.
Step 4: D-Ribulose 5-phosphate <=> D-Xylulose 5-phosphate. Reaction R01529 (PYTT_0717), as in step 13 of module M00165.
Step 5: From the product of step 3: D-Ribulose 5-phosphate <=> D-Ribose 5-phosphate. Reaction R01056. No gene is listed for this step.
Step 6: D-Ribose 5-phosphate + D-Xylulose 5-phosphate <=> Sedoheptulose 7-phosphate + D-Glyceraldehyde 3-phosphate. Reaction R01641 (PYTT_1310), as in step 11 of module M00165.
Step 7: Sedoheptulose 7-phosphate + D-Glyceraldehyde 3-phosphate <=> D-Erythrose 4-phosphate + D-Fructose 6-phosphate. Reaction R08575 (PYTT_1665), as in step 9 of module M00165.
Step 8: D-Erythrose 4-phosphate + D-Xylulose 5-phosphate <=> D-Fructose 6-phosphate + D-Glyceraldehyde 3-phosphate. Reaction R01067 (PYTT_1310), as in step 7 of module M00165.
Step 9: D-Fructose 6-phosphate <=> alpha-D-Glucose 6-phosphate. alpha-D-Glucose 6-phosphate <=> D-Fructose 6-phosphate (R13199, EC 5.3.1.9). Catalysed by glucose-6-phosphate isomerase: PYTT_1204.
Step 10: alpha-D-Glucose 6-phosphate <=> beta-D-Glucose 6-phosphate (R02739, EC 5.1.3.15, 5.3.1.9). Catalysed by glucose-6-phosphate 1-epimerase: PYTT_0408; glucose-6-phosphate isomerase: PYTT_1204.

Semi-phosphorylative Entner-Doudoroff pathway, gluconate => glycerate-3P (module M00308, partly present)
Step 1: D-Gluconic acid <=> 2-Dehydro-3-deoxy-D-gluconate. Reaction R01538. No gene is listed for this step.
Step 2: 2-Dehydro-3-deoxy-D-gluconate <=> 2-Dehydro-3-deoxy-6-phospho-D-gluconate. ATP + 2-Dehydro-3-deoxy-D-gluconate <=> ADP + 2-Dehydro-3-deoxy-6-phospho-D-gluconate (R01541, EC 2.7.1.45). Catalysed by 2-dehydro-3-deoxygluconokinase: PYTT_1125.
Step 3: 2-Dehydro-3-deoxy-6-phospho-D-gluconate <=> D-Glyceraldehyde 3-phosphate + Pyruvate (R05605, EC 4.1.2.14). Catalysed by 2-dehydro-3-deoxyphosphogluconate aldolase / (4S)-4-hydroxy-2-oxoglutarate aldolase: PYTT_1122.
Step 4: D-Glyceraldehyde 3-phosphate <=> 3-Phospho-D-glyceroyl phosphate. Reaction R01061 (PYTT_0257), as in step 3 of module M00165.
Step 5: 3-Phospho-D-glyceroyl phosphate <=> 3-Phospho-D-glycerate. Reaction R01512 (PYTT_0258), as in step 2 of module M00165.

Further reactions
- (S)-Methylmalonyl-CoA <=> (R)-Methylmalonyl-CoA. (R)-Methylmalonyl-CoA <=> (S)-Methylmalonyl-CoA (R02765, EC 5.1.99.1). Catalysed by methylmalonyl-CoA/ethylmalonyl-CoA epimerase: PYTT_0606.
- (R)-Methylmalonyl-CoA <=> Succinyl-CoA (R00833, EC 5.4.99.2). Catalysed by methylmalonyl-CoA mutase: PYTT_1455, PYTT_1456.
- (2S)-Ethylmalonyl-CoA <=> (2R)-Ethylmalonyl-CoA (R09979, EC 5.1.99.1). Catalysed by methylmalonyl-CoA/ethylmalonyl-CoA epimerase: PYTT_0606.
- Oxaloacetate + Acetyl-CoA <=> Citrate. Citrate + CoA <=> Acetyl-CoA + H2O + Oxaloacetate (R00351, EC 2.3.3.1, 2.3.3.5). Catalysed by citrate synthase: PYTT_0378.
- Isocitrate <=> Oxalosuccinate. Isocitrate + NADP+ <=> Oxalosuccinate + NADPH + H+ (R01899, EC 1.1.1.42). Catalysed by isocitrate dehydrogenase: PYTT_2541.
- Oxalosuccinate <=> 2-Oxoglutarate. Oxalosuccinate <=> 2-Oxoglutarate + CO2 (R00268, EC 1.1.1.42). Catalysed by isocitrate dehydrogenase: PYTT_2541.
- 2-Oxoglutarate <=> L-Glutamate. L-Glutamate + NADP+ + H2O <=> 2-Oxoglutarate + Ammonia + NADPH + H+ (R00248, EC 1.4.1.13, 1.4.1.4). Catalysed by glutamate dehydrogenase (NADP+): PYTT_2340; glutamate synthase (NADPH) large chain: PYTT_0048.
- Glycine <=> L-Serine. 5,10-Methylenetetrahydrofolate + Glycine + H2O <=> Tetrahydrofolate + L-Serine (R00945, EC 2.1.2.1). Catalysed by glycine hydroxymethyltransferase: PYTT_0015.
- 2-Phospho-D-glycerate <=> Phosphoenolpyruvate. 2-Phospho-D-glycerate <=> Phosphoenolpyruvate + H2O (R00658, EC 4.2.1.11). Catalysed by enolase 1/2/3: PYTT_1409.
- Acetyl phosphate <=> Acetyl-CoA. Acetyl-CoA + Orthophosphate <=> CoA + Acetyl phosphate (R00230, EC 2.3.1.8). Catalysed by phosphate acetyltransferase: PYTT_1198.
- Formate + Tetrahydrofolate <=> 10-Formyltetrahydrofolate. Tetrahydrofolate + Formate + ATP <=> ADP + Orthophosphate + 10-Formyltetrahydrofolate (R00943, EC 6.3.4.3). Catalysed by formate--tetrahydrofolate ligase: PYTT_0589.
- 10-Formyltetrahydrofolate <=> 5,10-Methenyltetrahydrofolate. 5,10-Methenyltetrahydrofolate + H2O <=> 10-Formyltetrahydrofolate + H+ (R01655, EC 3.5.4.9). Catalysed by methylenetetrahydrofolate dehydrogenase (NADP+) / methenyltetrahydrofolate cyclohydrolase: PYTT_0792.
- 5,10-Methenyltetrahydrofolate <=> 5,10-Methylenetetrahydrofolate. 5,10-Methylenetetrahydrofolate + NADP+ <=> 5,10-Methenyltetrahydrofolate + NADPH (R01220, EC 1.5.1.5). Catalysed by methylenetetrahydrofolate dehydrogenase (NADP+) / methenyltetrahydrofolate cyclohydrolase: PYTT_0792.
- 5,10-Methylenetetrahydrofolate <=> 5-Methyltetrahydrofolate. 5-Methyltetrahydrofolate + NAD+ <=> 5,10-Methylenetetrahydrofolate + NADH + H+ (R07168, EC 1.5.1.54). Catalysed by methylenetetrahydrofolate reductase (NADH): PYTT_2583.
- (2R)-3-Sulfolactate <=> 3-Sulfopyruvate. (2R)-3-Sulfolactate + NAD+ <=> 3-Sulfopyruvate + NADH + H+ (R07136, EC 1.1.1.37). Catalysed by malate dehydrogenase: PYTT_0984.
- L-Aspartate <=> 4-Phospho-L-aspartate. ATP + L-Aspartate <=> ADP + 4-Phospho-L-aspartate (R00480, EC 2.7.2.4). Catalysed by aspartate kinase: PYTT_0085.
- 4-Phospho-L-aspartate <=> L-Aspartate 4-semialdehyde. L-Aspartate 4-semialdehyde + Orthophosphate + NADP+ <=> 4-Phospho-L-aspartate + NADPH + H+ (R02291, EC 1.2.1.11). Catalysed by aspartate-semialdehyde dehydrogenase: PYTT_0030.
- D-Galacturonate <=> D-Tagaturonate (R01983, EC 5.3.1.12). Catalysed by glucuronate isomerase: PYTT_1123.
- D-Fructose 6-phosphate <=> D-Fructose 1,6-bisphosphate. ATP + D-Fructose 6-phosphate <=> ADP + D-Fructose 1,6-bisphosphate (R00756, EC 2.7.1.11). Catalysed by 6-phosphofructokinase 1: PYTT_1977; ATP-dependent phosphofructokinase / diphosphate-dependent phosphofructokinase: PYTT_0733.
- (Z)-But-2-ene-1,2,3-tricarboxylate <=> (2S,3R)-3-Hydroxybutane-1,2,3-tricarboxylate. (2S,3R)-3-Hydroxybutane-1,2,3-tricarboxylate <=> (Z)-But-2-ene-1,2,3-tricarboxylate + H2O (R04425, EC 4.2.1.99). Catalysed by aconitate hydratase A / 2-methylisocitrate dehydratase: PYTT_1197.
- Glycolate <=> Glyoxylate. Glycolate + Oxygen <=> Glyoxylate + Hydrogen peroxide (R00475, EC 1.1.3.15). Catalysed by glycolate dehydrogenase FAD-linked subunit: PYTT_0364.
- Glycolate <=> Glyoxylate. Glycolate + Acceptor <=> Glyoxylate + Reduced acceptor (R00476, EC 1.1.99.14). Catalysed by glycolate dehydrogenase FAD-linked subunit: PYTT_0364.
- Phosphonoacetaldehyde <=> Acetaldehyde. Phosphonoacetaldehyde + H2O <=> Acetaldehyde + Orthophosphate (R00747, EC 3.11.1.1). Catalysed by phosphonoacetaldehyde hydrolase: PYTT_0871.
- Pyruvate <=> Acetyl-CoA. Pyruvate + CoA + NAD+ <=> Acetyl-CoA + CO2 + NADH + H+ (R00209, EC 1.2.1.104). Catalysed by dihydrolipoyl dehydrogenase: PYTT_2317.
- Oxaloacetate <=> Phosphoenolpyruvate. GTP + Oxaloacetate <=> GDP + Phosphoenolpyruvate + CO2 (R00431, EC 4.1.1.32). Catalysed by phosphoenolpyruvate carboxykinase (GTP): PYTT_2049.
- Oxaloacetate <=> Phosphoenolpyruvate. ITP + Oxaloacetate <=> IDP + Phosphoenolpyruvate + CO2 (R00726, EC 4.1.1.32). Catalysed by phosphoenolpyruvate carboxykinase (GTP): PYTT_2049.
- L-Glutamate <=> L-Glutamine. 2 L-Glutamate + NADP+ <=> L-Glutamine + 2-Oxoglutarate + NADPH + H+ (R00114, EC 1.4.1.13). Catalysed by glutamate synthase (NADPH) large chain: PYTT_0048.
- 2-Oxoglutarate <=> Succinyl-CoA. 2-Oxoglutarate + CoA + NAD+ <=> Succinyl-CoA + CO2 + NADH + H+ (R08549, EC 1.2.1.105). Catalysed by dihydrolipoyl dehydrogenase: PYTT_2317.
- L-Glutamate <=> 4-Aminobutanoate. L-Glutamate <=> 4-Aminobutanoate + CO2 (R00261, EC 4.1.1.15). Catalysed by glutamate decarboxylase: PYTT_2046.
- L-Glutamate <=> L-Glutamyl-tRNA(Glu). tRNA(Glu) + L-Glutamate + ATP <=> L-Glutamyl-tRNA(Glu) + Diphosphate + AMP (R05578, EC 6.1.1.17, 6.1.1.24). Catalysed by glutamyl-tRNA synthetase: PYTT_2081.
- L-Glutamyl-tRNA(Glu) <=> (S)-4-Amino-5-oxopentanoate. L-Glutamyl-tRNA(Glu) + NADPH + H+ <=> (S)-4-Amino-5-oxopentanoate + tRNA(Glu) + NADP+ (R04109, EC 1.2.1.70). Catalysed by glutamyl-tRNA reductase: PYTT_1591.
- (S)-4-Amino-5-oxopentanoate <=> 5-Aminolevulinate. 5-Aminolevulinate <=> (S)-4-Amino-5-oxopentanoate (R02272, EC 5.4.3.8). Catalysed by glutamate-1-semialdehyde 2,1-aminomutase: PYTT_0641.
- 5-Aminolevulinate <=> Porphobilinogen. 2 5-Aminolevulinate <=> Porphobilinogen + 2 H2O (R00036, EC 4.2.1.24). Catalysed by porphobilinogen synthase: PYTT_2024.
- Porphobilinogen <=> Hydroxymethylbilane. 4 Porphobilinogen + H2O <=> Hydroxymethylbilane + 4 Ammonia (R00084, EC 2.5.1.61). Catalysed by hydroxymethylbilane synthase: PYTT_1590.
- Hydroxymethylbilane <=> Uroporphyrinogen III. Hydroxymethylbilane <=> Uroporphyrinogen III + H2O (R03165, EC 4.2.1.75). Catalysed by uroporphyrinogen III methyltransferase / synthase: PYTT_1222.
- Uroporphyrinogen III <=> Precorrin 2. 2 S-Adenosyl-L-methionine + Uroporphyrinogen III <=> 2 S-Adenosyl-L-homocysteine + Precorrin 2 (R03194, EC 2.1.1.107). Catalysed by uroporphyrinogen III methyltransferase / synthase: PYTT_1222.
- 3-Phospho-D-glycerate <=> 3-Phosphonooxypyruvate. 3-Phospho-D-glycerate + NAD+ <=> 3-Phosphonooxypyruvate + NADH + H+ (R01513, EC 1.1.1.95). Catalysed by D-3-phosphoglycerate dehydrogenase / 2-oxoglutarate reductase: PYTT_1873.
- D-Fructose 6-phosphate <=> D-Fructose 1,6-bisphosphate. Diphosphate + D-Fructose 6-phosphate <=> Orthophosphate + D-Fructose 1,6-bisphosphate (R00764, EC 2.7.1.90). Catalysed by ATP-dependent phosphofructokinase / diphosphate-dependent phosphofructokinase: PYTT_0733.
- D-Ribose 5-phosphate <=> 5-Phospho-alpha-D-ribose 1-diphosphate. ATP + D-Ribose 5-phosphate <=> AMP + 5-Phospho-alpha-D-ribose 1-diphosphate (R01049, EC 2.7.6.1). Catalysed by ribose-phosphate pyrophosphokinase: PYTT_0672.
- Glutaconyl-1-CoA <=> Crotonoyl-CoA. Glutaconyl-1-CoA <=> Crotonoyl-CoA + CO2 (R03028, EC 1.3.8.6, 7.2.4.5). Catalysed by carboxybiotin decarboxylase: PYTT_0610; glutaconyl-CoA/methylmalonyl-CoA decarboxylase subunit gamma: PYTT_0609.
- L-Serine <=> O-Acetyl-L-serine. L-Serine + Acetyl-CoA <=> O-Acetyl-L-serine + CoA (R00586, EC 2.3.1.30). Catalysed by serine O-acetyltransferase: PYTT_1151.
- Hydrogen sulfide + O-Acetyl-L-serine <=> Acetate + L-Cysteine. O-Acetyl-L-serine + Hydrogen sulfide <=> L-Cysteine + Acetate (R00897, EC 2.5.1.47). Catalysed by cysteine synthase: PYTT_1404.
- L-Serine <=> 5,10-Methylenetetrahydromethanopterin. L-Serine + 5,6,7,8-Tetrahydromethanopterin <=> 5,10-Methylenetetrahydromethanopterin + Glycine + H2O (R09099, EC 2.1.2.1). Catalysed by glycine hydroxymethyltransferase: PYTT_0015.
- 2-Phospho-D-glycerate <=> 3-Phospho-D-glycerate (R01518, EC 5.4.2.11, 5.4.2.12). Catalysed by 2,3-bisphosphoglycerate-dependent phosphoglycerate mutase: PYTT_1937; 2,3-bisphosphoglycerate-independent phosphoglycerate mutase: PYTT_1905.
- alpha-D-Glucose 6-phosphate <=> beta-D-Fructose 6-phosphate (R02740, EC 5.3.1.9). Catalysed by glucose-6-phosphate isomerase: PYTT_1204.
- 4-Hydroxybenzoate <=> 4-Hydroxybenzoyl-CoA. 4-Hydroxybenzoyl-CoA + H2O <=> 4-Hydroxybenzoate + CoA (R01301, EC 3.1.2.23). Catalysed by 4-hydroxybenzoyl-CoA thioesterase: PYTT_2552.
- L-Aspartate 4-semialdehyde <=> (2S,4S)-4-Hydroxy-2,3,4,5-tetrahydrodipicolinate. L-Aspartate 4-semialdehyde + Pyruvate <=> (2S,4S)-4-Hydroxy-2,3,4,5-tetrahydrodipicolinate + H2O (R10147, EC 4.3.3.7). Catalysed by 4-hydroxy-tetrahydrodipicolinate synthase: PYTT_0125.
- Ammonia <=> L-Glutamine. ATP + L-Glutamate + Ammonia <=> ADP + Orthophosphate + L-Glutamine (R00253, EC 6.3.1.2). Catalysed by glutamine synthetase: PYTT_0047.
- 3'-Phosphoadenylyl sulfate <=> Adenylyl sulfate. 3'-Phosphoadenylyl sulfate + H2O <=> Adenylyl sulfate + Orthophosphate (R00508, EC 3.1.3.7). Catalysed by bifunctional oligoribonuclease and PAP phosphatase NrnA: PYTT_1073.
- D-Glucose 1-phosphate <=> UDP-glucose. UTP + D-Glucose 1-phosphate <=> Diphosphate + UDP-glucose (R00289, EC 2.7.7.9). Catalysed by UTP--glucose-1-phosphate uridylyltransferase: PYTT_0145.
- UDP-glucose <=> UDP-glucuronate. UDP-glucose + H2O + 2 NAD+ <=> UDP-glucuronate + 2 NADH + 2 H+ (R00286, EC 1.1.1.22). Catalysed by UDPglucose 6-dehydrogenase: PYTT_1596.
- D-Fructose 1-phosphate <=> Glycerone phosphate. D-Fructose 1-phosphate <=> Glycerone phosphate + D-Glyceraldehyde (R02568, EC 4.1.2.13). Catalysed by fructose-bisphosphate aldolase, class II: PYTT_1820.
- alpha-D-Glucose <=> beta-D-Glucose (R01602, EC 5.1.3.3). Catalysed by aldose 1-epimerase: PYTT_0162.
- beta-D-Glucose <=> beta-D-Glucose 6-phosphate. ATP + beta-D-Glucose <=> ADP + beta-D-Glucose 6-phosphate (R01600, EC 2.7.1.2). Catalysed by glucokinase: PYTT_2114.
- alpha-D-Glucose <=> alpha-D-Glucose 6-phosphate. ATP + alpha-D-Glucose <=> ADP + alpha-D-Glucose 6-phosphate (R01786, EC 2.7.1.2). Catalysed by glucokinase: PYTT_2114.
- D-Glucose 1-phosphate <=> alpha-D-Glucose 6-phosphate (R00959, EC 5.4.2.2). Catalysed by phosphoglucomutase: PYTT_1408.
- D-Glucuronate <=> D-Fructuronate (R01482, EC 5.3.1.12). Catalysed by glucuronate isomerase: PYTT_1123.
- Pyridoxamine <=> Pyridoxal. Pyridoxamine + H2O + Oxygen <=> Pyridoxal + Ammonia + Hydrogen peroxide (R01710, EC 1.4.3.5). Catalysed by pyridoxamine 5'-phosphate oxidase: PYTT_1047.
- Pyridoxine <=> Pyridoxal. Pyridoxine + Oxygen <=> Pyridoxal + Hydrogen peroxide (R01711, EC 1.4.3.5). Catalysed by pyridoxamine 5'-phosphate oxidase: PYTT_1047.
- L-Homoserine <=> L-Aspartate 4-semialdehyde. L-Homoserine + NAD+ <=> L-Aspartate 4-semialdehyde + NADH + H+ (R01773, EC 1.1.1.3). Catalysed by homoserine dehydrogenase: PYTT_0084.
- L-Homoserine <=> L-Aspartate 4-semialdehyde. L-Homoserine + NADP+ <=> L-Aspartate 4-semialdehyde + NADPH + H+ (R01775, EC 1.1.1.3). Catalysed by homoserine dehydrogenase: PYTT_0084.
- L-Homoserine <=> O-Succinyl-L-homoserine. Succinyl-CoA + L-Homoserine <=> CoA + O-Succinyl-L-homoserine (R01777, EC 2.3.1.46). Catalysed by homoserine O-acetyltransferase/O-succinyltransferase: PYTT_0919.
- LL-2,6-Diaminoheptanedioate <=> meso-2,6-Diaminoheptanedioate (R02735, EC 5.1.1.7). Catalysed by diaminopimelate epimerase: PYTT_0180.
- meso-2,6-Diaminoheptanedioate <=> L-Lysine. meso-2,6-Diaminoheptanedioate <=> L-Lysine + CO2 (R00451, EC 4.1.1.20). Catalysed by diaminopimelate decarboxylase: PYTT_1821.
- L-Fucose <=> L-Fuculose (R03163, EC 5.3.1.25, 5.3.1.3). Catalysed by L-fucose/D-arabinose isomerase: PYTT_0473.
- L-Fuculose <=> L-Fuculose 1-phosphate. ATP + L-Fuculose <=> ADP + L-Fuculose 1-phosphate (R03241, EC 2.7.1.51). Catalysed by L-fuculokinase: PYTT_0474.
- L-Fuculose 1-phosphate <=> (S)-Lactaldehyde + Glycerone phosphate. L-Fuculose 1-phosphate <=> Glycerone phosphate + (S)-Lactaldehyde (R02262, EC 4.1.2.17). Catalysed by L-fuculose-phosphate aldolase: PYTT_0475.
- 2-Aminoethylphosphonate <=> Phosphonoacetaldehyde. 2-Aminoethylphosphonate + Pyruvate <=> Phosphonoacetaldehyde + L-Alanine (R04152, EC 2.6.1.37). Catalysed by 2-aminoethylphosphonate-pyruvate transaminase: PYTT_0872.
- 2,3,4,5-Tetrahydrodipicolinate <=> (2S,4S)-4-Hydroxy-2,3,4,5-tetrahydrodipicolinate. 2,3,4,5-Tetrahydrodipicolinate + NAD+ + H2O <=> (2S,4S)-4-Hydroxy-2,3,4,5-tetrahydrodipicolinate + NADH + H+ (R04198, EC 1.17.1.8). Catalysed by 4-hydroxy-tetrahydrodipicolinate reductase: PYTT_0126.
- 2,3,4,5-Tetrahydrodipicolinate <=> (2S,4S)-4-Hydroxy-2,3,4,5-tetrahydrodipicolinate. 2,3,4,5-Tetrahydrodipicolinate + NADP+ + H2O <=> (2S,4S)-4-Hydroxy-2,3,4,5-tetrahydrodipicolinate + NADPH + H+ (R04199, EC 1.17.1.8). Catalysed by 4-hydroxy-tetrahydrodipicolinate reductase: PYTT_0126.
- N-Succinyl-LL-2,6-diaminoheptanedioate <=> N-Succinyl-2-L-amino-6-oxoheptanedioate. N-Succinyl-LL-2,6-diaminoheptanedioate + 2-Oxoglutarate <=> N-Succinyl-2-L-amino-6-oxoheptanedioate + L-Glutamate (R04475, EC 2.6.1.17). Catalysed by acetylornithine/N-succinyldiaminopimelate aminotransferase: PYTT_1734.
- D-Mannonate <=> 2-Dehydro-3-deoxy-D-gluconate. D-Mannonate <=> 2-Dehydro-3-deoxy-D-gluconate + H2O (R05606, EC 4.2.1.8). Catalysed by mannonate dehydratase: PYTT_1124.
- 2,4-Diamino-6-nitrotoluene <=> 2,4-Diamino-6-hydroxylaminotoluene (R08034, EC 1.12.99.6). Catalysed by hydrogenase large subunit: PYTT_0844; hydrogenase small subunit: PYTT_0843.

Other genes on the map
- PYTT_2311: rbsd / fucu transport protein family [K02431; EC 5.1.3.29]

Modules complete in this genome
- Assimilatory sulfate reduction, sulfate => H2S (M00176)
- CAM (Crassulacean acid metabolism), light (M00169)

Related pathways
- Glycolysis / Gluconeogenesis; Citrate cycle (TCA cycle); Pentose phosphate pathway; Fructose and mannose metabolism; Purine metabolism; Glycine, serine and threonine metabolism; Lysine biosynthesis; Lysine degradation; Tyrosine metabolism; Phenylalanine metabolism; Benzoate degradation; Phosphonate and phosphinate metabolism; Inositol phosphate metabolism; Pyruvate metabolism; Glyoxylate and dicarboxylate metabolism; Methane metabolism; Carbon fixation by Calvin cycle; Other carbon fixation pathways; Vitamin B6 metabolism; Nicotinate and nicotinamide metabolism; Nitrogen metabolism; Sulfur metabolism
